Cofactor biosynthesis: Thiamine (B1) in Synechococcus elongatus PCC 7942 = FACHB-805
Subsystem of iMS837_ALA_glucose (SBGlab/GEM-Synechococcus-elongatus-PCC-7942-iMS837), a genome-scale metabolic model of Synechococcus elongatus PCC 7942 = FACHB-805. It holds 8 reactions and 8 genes.
The model file names no subsystems; reactions are grouped by the subsystem or pathway that their identifiers have in BiGG, VMH, KEGG or MetaCyc, so a group may be only a fragment of its pathway.

1. 4-amino-2-methyl-5-phosphomethylpyrimidine synthetase
   S-Adenosyl-L-methionine + Aminoimidazole ribotide <=> 2 H+ + 5'-Deoxyadenosine + L-Methionine + CO + Formate + 4-Amino-2-methyl-5-phosphomethylpyrimidine  (cytosol)
   Genes: Synpcc7942_1096

2. Glycine oxidase (ThiO)
   Oxygen + Glycine => H2O2 + Iminoglycine  (cytosol)
   Genes: Synpcc7942_2406

3. Glycine oxidase
   H2O + Iminoglycine => Glyoxylate + ammonium ion  (cytosol)
   Genes: Synpcc7942_2406

4. 1-deoxy-D-xylulose 5-phosphate:thiol sulfurtransferase (ThiG)
   1-Deoxy-D-xylulose 5-phosphate + Thiamine biosynthesis intermediate 5 + Iminoglycine => 2 H2O + H+ + Thiamine biosynthesis intermediate 1 + 2-[(2R,5Z)-2-Carboxy-4-methylthiazol-5(2H)-ylidene]ethyl phosphate  (cytosol)
   Genes: Synpcc7942_0576

5. Thiazole tautomerase (TenI)
   2-[(2R,5Z)-2-Carboxy-4-methylthiazol-5(2H)-ylidene]ethyl phosphate => 4-Methyl-5-[2-(phosphonooxy)ethyl]-1,3-thiazole-2-carboxylate  (cytosol)
   Genes: Synpcc7942_1057

6. ThiS adenylyltransferase sulfur carrier protein
   H+ + ATP + Thiamine biosynthesis intermediate 1 => Diphosphate + Thiamine biosynthesis intermediate 4  (cytosol)
   Genes: Synpcc7942_0158 and Synpcc7942_1058

7. Thiamine biosynthesis step ThiI
   NADPH + Thiamine biosynthesis intermediate 3 + Thiamine biosynthesis intermediate 4 => AMP + NADP+ + Thiamine biosynthesis intermediate 2 + Thiamine biosynthesis intermediate 5  (cytosol)
   Genes: Synpcc7942_0158 and Synpcc7942_1058

8. Cysteine desulfurase
   L-Cysteine + Thiamine biosynthesis intermediate 2 => L-Alanine + H+ + Thiamine biosynthesis intermediate 3  (cytosol)
   Genes: Synpcc7942_0450 and Synpcc7942_1929